Streptomycin biosynthesis - Pseudarthrobacter sp. NIBRBAC000502770
KEGG pathway psnb00521
Organism: Pseudarthrobacter sp. NIBRBAC000502770 (Prokaryotes > Bacteria > Actinomycetota > Pseudarthrobacter)
Derived from the reference map by orthology, which does not show that the pathway is active here.
Only part of this genome's gene assignments is listed here.
Class: Metabolism > Biosynthesis of other secondary metabolites

Reactions
- dTDP-glucose => dTDP-4-oxo-6-deoxy-D-glucose. dTDP-glucose <=> dTDP-4-oxo-6-deoxy-D-glucose + H2O (R06513, EC 4.2.1.46). Catalysed by dTDP-glucose 4,6-dehydratase: rfbB (NIBR502770_10665).
- myo-Inositol => 2,4,6/3,5-Pentahydroxycyclohexanone. myo-Inositol + NAD+ <=> 2,4,6/3,5-Pentahydroxycyclohexanone + NADH + H+ (R01183, EC 1.1.1.18). Catalysed by myo-inositol 2-dehydrogenase / D-chiro-inositol 1-dehydrogenase: NIBR502770_18690.

Modules complete in this genome
- dTDP-L-Rha biosynthesis, Glc-1P => dTDP-L-Rha (M00793)
